Microbial metabolism in diverse environments - Streptococcus anginosus SA1
KEGG pathway sans01120
Organism: Streptococcus anginosus SA1 (Prokaryotes > Bacteria > Bacilli > Streptococcus)
Projected from a reference pathway through KEGG orthologs, so not all of it need apply to this organism.
Class: Pathway map

Pentose phosphate pathway (Pentose phosphate cycle) (module M00004, complete in this genome):
(1) beta-D-Glucose 6-phosphate <=> D-Glucono-1,5-lactone 6-phosphate. beta-D-Glucose 6-phosphate + NADP+ <=> D-Glucono-1,5-lactone 6-phosphate + NADPH + H+ (R02736, EC 1.1.1.363, 1.1.1.49). Catalysed by glucose-6-phosphate 1-dehydrogenase: DK43_06685. Alternatively: beta-D-Glucose 6-phosphate + NAD+ <=> D-Glucono-1,5-lactone 6-phosphate + NADH + H+ (R10907, EC 1.1.1.363). Catalysed by glucose-6-phosphate 1-dehydrogenase: DK43_06685.
(2) D-Glucono-1,5-lactone 6-phosphate <=> 6-Phospho-D-gluconate. D-Glucono-1,5-lactone 6-phosphate + H2O <=> 6-Phospho-D-gluconate (R02035, EC 3.1.1.31). Catalysed by 6-phosphogluconolactonase: DK43_07125.
(3) 6-Phospho-D-gluconate <=> D-Ribulose 5-phosphate. 6-Phospho-D-gluconate + NADP+ <=> D-Ribulose 5-phosphate + CO2 + NADPH + H+ (R01528, EC 1.1.1.44). Catalysed by 6-phosphogluconate dehydrogenase: DK43_02695. Alternatively: 6-Phospho-D-gluconate + NAD+ <=> D-Ribulose 5-phosphate + CO2 + NADH + H+ (R10221, EC 1.1.1.343). Catalysed by 6-phosphogluconate dehydrogenase: DK43_02695.
(4) D-Ribulose 5-phosphate <=> D-Xylulose 5-phosphate (R01529, EC 5.1.3.1). Catalysed by ribulose-phosphate 3-epimerase: DK43_01305.
(5) From the product of step 3: D-Ribulose 5-phosphate <=> D-Ribose 5-phosphate. D-Ribose 5-phosphate <=> D-Ribulose 5-phosphate (R01056, EC 5.3.1.6). Catalysed by ribose 5-phosphate isomerase A: DK43_03580.
(6) D-Ribose 5-phosphate + D-Xylulose 5-phosphate <=> Sedoheptulose 7-phosphate + D-Glyceraldehyde 3-phosphate. Sedoheptulose 7-phosphate + D-Glyceraldehyde 3-phosphate <=> D-Ribose 5-phosphate + D-Xylulose 5-phosphate (R01641, EC 2.2.1.1). Catalysed by transketolase: DK43_09035.
(7) Sedoheptulose 7-phosphate + D-Glyceraldehyde 3-phosphate <=> D-Erythrose 4-phosphate + D-Fructose 6-phosphate (R08575, EC 2.2.1.2). Catalysed by transaldolase: DK43_03480.
(8) D-Erythrose 4-phosphate + D-Xylulose 5-phosphate <=> D-Fructose 6-phosphate + D-Glyceraldehyde 3-phosphate. D-Fructose 6-phosphate + D-Glyceraldehyde 3-phosphate <=> D-Erythrose 4-phosphate + D-Xylulose 5-phosphate (R01067, EC 2.2.1.1). Catalysed by transketolase: DK43_09035.
(9) D-Fructose 6-phosphate <=> alpha-D-Glucose 6-phosphate. alpha-D-Glucose 6-phosphate <=> D-Fructose 6-phosphate (R13199, EC 5.3.1.9). Catalysed by glucose-6-phosphate isomerase: pgi (DK43_01220).
(10) alpha-D-Glucose 6-phosphate <=> beta-D-Glucose 6-phosphate (R02739, EC 5.3.1.9). Catalysed by glucose-6-phosphate isomerase: pgi.

Ascorbate degradation, ascorbate => D-xylulose-5P (module M00550, complete in this genome):
(1) Ascorbate <=> L-Ascorbate 6-phosphate. Protein N(pi)-phospho-L-histidine + Ascorbate <=> Protein histidine + L-Ascorbate 6-phosphate (R07671, EC 2.7.1.194). Catalysed by ascorbate PTS system EIIA or EIIAB component: DK43_09065; ascorbate PTS system EIIB component: DK43_09070; ascorbate PTS system EIIC component: DK43_09075.
(2) L-Ascorbate 6-phosphate <=> 3-Dehydro-L-gulonate 6-phosphate. L-Ascorbate 6-phosphate + H2O <=> 3-Dehydro-L-gulonate 6-phosphate (R07677, EC 3.1.1.-). Catalysed by L-ascorbate 6-phosphate lactonase: DK43_09040.
(3) 3-Dehydro-L-gulonate 6-phosphate <=> L-Xylulose 5-phosphate. 3-Dehydro-L-gulonate 6-phosphate + H+ <=> L-Xylulose 5-phosphate + CO2 (R07125, EC 4.1.1.85). Catalysed by 3-dehydro-L-gulonate-6-phosphate decarboxylase: ulaD (DK43_09060).
(4) L-Xylulose 5-phosphate <=> L-Ribulose 5-phosphate. L-Ribulose 5-phosphate <=> L-Xylulose 5-phosphate (R03244, EC 5.1.3.22). Catalysed by L-ribulose-5-phosphate 3-epimerase: DK43_09055.
(5) L-Ribulose 5-phosphate <=> D-Xylulose 5-phosphate (R05850, EC 5.1.3.4). Catalysed by L-ribulose-5-phosphate 4-epimerase: araD (DK43_09050).

Phosphate acetyltransferase-acetate kinase pathway, acetyl-CoA => acetate (module M00579, complete in this genome):
(1) Acetyl-CoA <=> Acetyl phosphate. Acetyl-CoA + Orthophosphate <=> CoA + Acetyl phosphate (R00230, EC 2.3.1.8). Catalysed by phosphate acetyltransferase: eutD (DK43_04590).
(2) Acetyl phosphate <=> Acetate. ATP + Acetate <=> ADP + Acetyl phosphate (R00315, EC 2.7.2.1). Catalysed by acetate kinase: DK43_09095.

Reductive pentose phosphate cycle (Calvin cycle) (module M00165, partly present):
(1) CO2 + D-Ribulose 1,5-bisphosphate <=> 3-Phospho-D-glycerate. Reaction R00024. No gene is listed for this step.
(2) 3-Phospho-D-glycerate <=> 3-Phospho-D-glyceroyl phosphate. ATP + 3-Phospho-D-glycerate <=> ADP + 3-Phospho-D-glyceroyl phosphate (R01512, EC 2.7.2.3). Catalysed by phosphoglycerate kinase: DK43_09170.
(3) 3-Phospho-D-glyceroyl phosphate <=> D-Glyceraldehyde 3-phosphate. D-Glyceraldehyde 3-phosphate + Orthophosphate + NAD+ <=> 3-Phospho-D-glyceroyl phosphate + NADH + H+ (R01061, EC 1.2.1.12). Catalysed by glyceraldehyde 3-phosphate dehydrogenase (phosphorylating): DK43_01350.
(4) D-Glyceraldehyde 3-phosphate <=> Glycerone phosphate (R01015, EC 5.3.1.1). Catalysed by triosephosphate isomerase (TIM): DK43_00165, DK43_03565.
(5) D-Glyceraldehyde 3-phosphate + Glycerone phosphate <=> D-Fructose 1,6-bisphosphate. D-Fructose 1,6-bisphosphate <=> Glycerone phosphate + D-Glyceraldehyde 3-phosphate (R01068, EC 4.1.2.13). Catalysed by fructose-bisphosphate aldolase, class II: DK43_08445.
(6) D-Fructose 1,6-bisphosphate <=> D-Fructose 6-phosphate. D-Fructose 1,6-bisphosphate + H2O <=> D-Fructose 6-phosphate + Orthophosphate (R00762, EC 3.1.3.11). Catalysed by fructose-1,6-bisphosphatase III: DK43_06390.
(7) D-Fructose 6-phosphate + D-Glyceraldehyde 3-phosphate <=> D-Erythrose 4-phosphate + D-Xylulose 5-phosphate. Reaction R01067 (DK43_09035), as in step 8 of module M00004.
(8) D-Erythrose 4-phosphate + Glycerone phosphate <=> Sedoheptulose 1,7-bisphosphate. Sedoheptulose 1,7-bisphosphate <=> Glycerone phosphate + D-Erythrose 4-phosphate (R01829, EC 4.1.2.13). Catalysed by fructose-bisphosphate aldolase, class II: DK43_08445.
(9) From the product of step 7: D-Erythrose 4-phosphate + D-Fructose 6-phosphate <=> Sedoheptulose 7-phosphate + D-Glyceraldehyde 3-phosphate. Reaction R08575 (DK43_03480), as in step 7 of module M00004.
(10) From the product of step 8: Sedoheptulose 1,7-bisphosphate <=> Sedoheptulose 7-phosphate. Reaction R01845. No gene is listed for this step.
(11) Sedoheptulose 7-phosphate + D-Glyceraldehyde 3-phosphate <=> D-Ribose 5-phosphate + D-Xylulose 5-phosphate. Reaction R01641 (DK43_09035), as in step 6 of module M00004.
(12) D-Ribose 5-phosphate <=> D-Ribulose 5-phosphate. Reaction R01056 (DK43_03580), as in step 5 of module M00004.
(13) From the product of step 11: D-Xylulose 5-phosphate <=> D-Ribulose 5-phosphate. Reaction R01529 (DK43_01305), as in step 4 of module M00004.
(14) D-Ribulose 5-phosphate <=> D-Ribulose 1,5-bisphosphate. Reaction R01523. No gene is listed for this step.

C4-dicarboxylic acid cycle, phosphoenolpyruvate carboxykinase type (module M00170, partly present):
(1) Phosphoenolpyruvate <=> Oxaloacetate. Orthophosphate + Oxaloacetate <=> H2O + Phosphoenolpyruvate + CO2 (R00345, EC 4.1.1.31). Catalysed by phosphoenolpyruvate carboxylase: DK43_03540.
(2) Oxaloacetate <=> L-Aspartate. Reaction R00355. No gene is listed for this step.
(3) L-Aspartate <=> Oxaloacetate. Reaction R00355. No gene is listed for this step.
(4) Oxaloacetate <=> Phosphoenolpyruvate. ATP + Oxaloacetate <=> ADP + Phosphoenolpyruvate + CO2 (R00341, EC 4.1.1.49). Catalysed by phosphoenolpyruvate carboxykinase (ATP): DK43_07920.

Further reactions:
Acetyl-CoA <=> Malonyl-CoA. ATP + Acetyl-CoA + HCO3- <=> ADP + Orthophosphate + Malonyl-CoA (R00742, EC 6.4.1.2). Catalysed by acetyl-CoA carboxylase, biotin carboxylase subunit: DK43_08710; acetyl-CoA carboxylase carboxyl transferase subunit alpha: DK43_08700; acetyl-CoA carboxylase carboxyl transferase subunit beta: DK43_08705; acetyl-CoA carboxylase biotin carboxyl carrier protein: DK43_08720.
Acetoacetyl-CoA <=> Acetyl-CoA. 2 Acetyl-CoA <=> CoA + Acetoacetyl-CoA (R00238, EC 2.3.1.9). Catalysed by acetyl-CoA C-acetyltransferase: DK43_05430.
2-Hydroxymuconate <=> gamma-Oxalocrotonate (R03966, EC 5.3.2.6). Catalysed by 4-oxalocrotonate tautomerase: DK43_05625.
Acetaldehyde <=> Acetyl-CoA. Acetaldehyde + CoA + NAD+ <=> Acetyl-CoA + NADH + H+ (R00228, EC 1.2.1.10). Catalysed by acetaldehyde dehydrogenase / alcohol dehydrogenase: DK43_09700.
2-Hydroxy-5-methyl-cis,cis-muconate <=> 2-Oxo-5-methyl-cis-muconate (R05389, EC 5.3.2.6). Catalysed by 4-oxalocrotonate tautomerase: DK43_05625.
Pyruvate <=> Phosphoenolpyruvate. ATP + Pyruvate + Orthophosphate <=> AMP + Phosphoenolpyruvate + Diphosphate (R00206, EC 2.7.9.1). Catalysed by pyruvate, orthophosphate dikinase: DK43_06405.
2-Oxoglutarate <=> Isocitrate. Isocitrate + NADP+ <=> 2-Oxoglutarate + CO2 + NADPH + H+ (R00267, EC 1.1.1.42). Catalysed by isocitrate dehydrogenase: DK43_07450.
Isocitrate <=> cis-Aconitate. Isocitrate <=> cis-Aconitate + H2O (R01900, EC 4.2.1.3). Catalysed by aconitate hydratase A / 2-methylisocitrate dehydratase: DK43_07460.
cis-Aconitate <=> Citrate. Citrate <=> cis-Aconitate + H2O (R01325, EC 4.2.1.3). Catalysed by aconitate hydratase A / 2-methylisocitrate dehydratase: DK43_07460.
Oxaloacetate + Acetyl-CoA <=> Citrate. Citrate + CoA <=> Acetyl-CoA + H2O + Oxaloacetate (R00351, EC 2.3.3.5). Catalysed by 2-methylcitrate synthase: DK43_07455.
Isocitrate <=> Oxalosuccinate. Isocitrate + NADP+ <=> Oxalosuccinate + NADPH + H+ (R01899, EC 1.1.1.42). Catalysed by isocitrate dehydrogenase: DK43_07450.
Oxalosuccinate <=> 2-Oxoglutarate. Oxalosuccinate <=> 2-Oxoglutarate + CO2 (R00268, EC 1.1.1.42). Catalysed by isocitrate dehydrogenase: DK43_07450.
2-Oxoglutarate <=> L-Glutamate. L-Glutamate + NADP+ + H2O <=> 2-Oxoglutarate + Ammonia + NADPH + H+ (R00248, EC 1.4.1.4). Catalysed by glutamate dehydrogenase (NADP+): DK43_01480.
Glutaryl-CoA <=> Crotonoyl-CoA. Glutaryl-CoA + Electron-transferring flavoprotein <=> Crotonoyl-CoA + Reduced electron-transferring flavoprotein + CO2 (R02488, EC 1.3.8.6). Catalysed by glutaryl-CoA dehydrogenase: DK43_05420.
Glycine <=> L-Serine. 5,10-Methylenetetrahydrofolate + Glycine + H2O <=> Tetrahydrofolate + L-Serine (R00945, EC 2.1.2.1). Catalysed by glycine hydroxymethyltransferase: glyA (DK43_05600).
D-Glycerate <=> 2-Phospho-D-glycerate. D-Glycerate + ATP <=> 2-Phospho-D-glycerate + ADP (R08572, EC 2.7.1.165). Catalysed by glycerate 2-kinase: DK43_06525.
2-Phospho-D-glycerate <=> Phosphoenolpyruvate. 2-Phospho-D-glycerate <=> Phosphoenolpyruvate + H2O (R00658, EC 4.2.1.11). Catalysed by enolase 1/2/3: DK43_05290.
(3S)-3-Hydroxyadipyl-CoA <=> 3-Oxoadipyl-CoA. (3S)-3-Hydroxyadipyl-CoA + NAD+ <=> 3-Oxoadipyl-CoA + NADH + H+ (R06941, EC 1.1.1.157). Catalysed by 3-hydroxybutyryl-CoA dehydrogenase: DK43_05425.
Formate + Tetrahydrofolate <=> 10-Formyltetrahydrofolate. Tetrahydrofolate + Formate + ATP <=> ADP + Orthophosphate + 10-Formyltetrahydrofolate (R00943, EC 6.3.4.3). Catalysed by formate--tetrahydrofolate ligase: DK43_04630.
10-Formyltetrahydrofolate <=> 5,10-Methenyltetrahydrofolate. 5,10-Methenyltetrahydrofolate + H2O <=> 10-Formyltetrahydrofolate + H+ (R01655, EC 3.5.4.9). Catalysed by methylenetetrahydrofolate dehydrogenase (NADP+) / methenyltetrahydrofolate cyclohydrolase: DK43_02995.
5,10-Methenyltetrahydrofolate <=> 5,10-Methylenetetrahydrofolate. 5,10-Methylenetetrahydrofolate + NADP+ <=> 5,10-Methenyltetrahydrofolate + NADPH (R01220, EC 1.5.1.5). Catalysed by methylenetetrahydrofolate dehydrogenase (NADP+) / methenyltetrahydrofolate cyclohydrolase: DK43_02995.
5,10-Methylenetetrahydrofolate <=> 5-Methyltetrahydrofolate. 5-Methyltetrahydrofolate + NAD+ <=> 5,10-Methylenetetrahydrofolate + NADH + H+ (R07168, EC 1.5.1.54). Catalysed by methylenetetrahydrofolate reductase (NADH): DK43_01655.
Coenzyme F420-0 <=> Coenzyme F420-1. Coenzyme F420-0 + GTP + L-Glutamate <=> Coenzyme F420-1 + GDP + Orthophosphate (R09399, EC 6.3.2.31). Catalysed by coenzyme F420-0:L-glutamate ligase / coenzyme F420-1:gamma-L-glutamate ligase: DK43_04880.
Coenzyme F420-1 <=> Coenzyme F420. Coenzyme F420-1 + GTP + L-Glutamate <=> Coenzyme F420 + GDP + Orthophosphate (R09400, EC 6.3.2.34). Catalysed by coenzyme F420-0:L-glutamate ligase / coenzyme F420-1:gamma-L-glutamate ligase: DK43_04880.
L-Aspartate <=> 4-Phospho-L-aspartate. ATP + L-Aspartate <=> ADP + 4-Phospho-L-aspartate (R00480, EC 2.7.2.4). Catalysed by aspartate kinase: DK43_08765.
4-Phospho-L-aspartate <=> L-Aspartate 4-semialdehyde. L-Aspartate 4-semialdehyde + Orthophosphate + NADP+ <=> 4-Phospho-L-aspartate + NADPH + H+ (R02291, EC 1.2.1.11). Catalysed by aspartate-semialdehyde dehydrogenase: DK43_04650.
D-Fructose 6-phosphate <=> D-Fructose 1,6-bisphosphate. ATP + D-Fructose 6-phosphate <=> ADP + D-Fructose 1,6-bisphosphate (R00756, EC 2.7.1.11). Catalysed by 6-phosphofructokinase 1: DK43_04410.
(Z)-But-2-ene-1,2,3-tricarboxylate <=> (2S,3R)-3-Hydroxybutane-1,2,3-tricarboxylate. (2S,3R)-3-Hydroxybutane-1,2,3-tricarboxylate <=> (Z)-But-2-ene-1,2,3-tricarboxylate + H2O (R04425, EC 4.2.1.99). Catalysed by aconitate hydratase A / 2-methylisocitrate dehydratase: DK43_07460.
Pyruvate <=> Phosphoenolpyruvate. ATP + Pyruvate <=> ADP + Phosphoenolpyruvate (R00200, EC 2.7.1.40). Catalysed by pyruvate kinase: DK43_04415.
Pyruvate <=> Acetyl-CoA. Pyruvate + CoA + NAD+ <=> Acetyl-CoA + CO2 + NADH + H+ (R00209, EC 1.2.1.104). Catalysed by pyruvate dehydrogenase E1 component subunit alpha: DK43_05520; pyruvate dehydrogenase E1 component subunit beta: DK43_05525; dihydrolipoyl dehydrogenase: DK43_05535; pyruvate dehydrogenase E2 component (dihydrolipoyllysine-residue acetyltransferase): DK43_05530.
Pyruvate <=> Acetyl-CoA. Acetyl-CoA + Formate <=> CoA + Pyruvate (R00212, EC 2.3.1.54). Catalysed by formate C-acetyltransferase: DK43_09260.
(S)-3-Hydroxybutanoyl-CoA <=> Acetoacetyl-CoA. (S)-3-Hydroxybutanoyl-CoA + NADP+ <=> Acetoacetyl-CoA + NADPH + H+ (R01976, EC 1.1.1.157). Catalysed by 3-hydroxybutyryl-CoA dehydrogenase: DK43_05425.
2-Oxoglutarate <=> Succinyl-CoA. 2-Oxoglutarate + CoA + NAD+ <=> Succinyl-CoA + CO2 + NADH + H+ (R08549, EC 1.2.1.105). Catalysed by dihydrolipoyl dehydrogenase: DK43_05535.
D-Ribose 5-phosphate <=> 5-Phospho-alpha-D-ribose 1-diphosphate. ATP + D-Ribose 5-phosphate <=> AMP + 5-Phospho-alpha-D-ribose 1-diphosphate (R01049, EC 2.7.6.1). Catalysed by ribose-phosphate pyrophosphokinase: DK43_04565, DK43_09965.
L-Serine <=> O-Acetyl-L-serine. L-Serine + Acetyl-CoA <=> O-Acetyl-L-serine + CoA (R00586, EC 2.3.1.30). Catalysed by serine O-acetyltransferase: DK43_00855, DK43_01940.
Hydrogen sulfide + O-Acetyl-L-serine <=> Acetate + L-Cysteine. O-Acetyl-L-serine + Hydrogen sulfide <=> L-Cysteine + Acetate (R00897, EC 2.5.1.47). Catalysed by cysteine synthase: DK43_08085.
L-Serine <=> 5,10-Methylenetetrahydromethanopterin. L-Serine + 5,6,7,8-Tetrahydromethanopterin <=> 5,10-Methylenetetrahydromethanopterin + Glycine + H2O (R09099, EC 2.1.2.1). Catalysed by glycine hydroxymethyltransferase: glyA.
2-Phospho-D-glycerate <=> 3-Phospho-D-glycerate (R01518, EC 5.4.2.11). Catalysed by 2,3-bisphosphoglycerate-dependent phosphoglycerate mutase: DK43_03080.
alpha-D-Glucose 6-phosphate <=> beta-D-Fructose 6-phosphate (R02740, EC 5.3.1.9). Catalysed by glucose-6-phosphate isomerase: pgi.
L-Aspartate 4-semialdehyde <=> (2S,4S)-4-Hydroxy-2,3,4,5-tetrahydrodipicolinate. L-Aspartate 4-semialdehyde + Pyruvate <=> (2S,4S)-4-Hydroxy-2,3,4,5-tetrahydrodipicolinate + H2O (R10147, EC 4.3.3.7). Catalysed by 4-hydroxy-tetrahydrodipicolinate synthase: DK43_04655.
Ammonia <=> L-Glutamine. ATP + L-Glutamate + Ammonia <=> ADP + Orthophosphate + L-Glutamine (R00253, EC 6.3.1.2). Catalysed by glutamine synthetase: DK43_09145.
3'-Phosphoadenylyl sulfate <=> Adenylyl sulfate. 3'-Phosphoadenylyl sulfate + H2O <=> Adenylyl sulfate + Orthophosphate (R00508, EC 3.1.3.7). Catalysed by bifunctional oligoribonuclease and PAP phosphatase NrnA: DK43_03375.
O-Succinyl-L-homoserine + Hydrogen sulfide <=> L-Homocysteine + Succinate (R01288, EC 2.5.1.48). Catalysed by cystathionine gamma-synthase: DK43_07855.
Carbamoyl phosphate <=> Ammonia + CO2. ATP + Ammonia + HCO3- <=> ADP + Carbamoyl phosphate + H2O (R00150, EC 2.7.2.2). Catalysed by carbamate kinase: DK43_07380.
D-Glucose 1-phosphate <=> UDP-glucose. UTP + D-Glucose 1-phosphate <=> Diphosphate + UDP-glucose (R00289, EC 2.7.7.9). Catalysed by UTP--glucose-1-phosphate uridylyltransferase: DK43_01390.
UDP-glucose <=> UDP-glucuronate. UDP-glucose + H2O + 2 NAD+ <=> UDP-glucuronate + 2 NADH + 2 H+ (R00286, EC 1.1.1.22). Catalysed by UDPglucose 6-dehydrogenase: DK43_00860, DK43_04910.
O-Phospho-L-serine <=> L-Serine. O-Phospho-L-serine + H2O <=> L-Serine + Orthophosphate (R00582, EC 3.1.3.3). Catalysed by phosphoserine phosphatase: DK43_06530.
Ethanol <=> Acetaldehyde. Ethanol + NAD+ <=> Acetaldehyde + NADH + H+ (R00754, EC 1.1.1.1). Catalysed by acetaldehyde dehydrogenase / alcohol dehydrogenase: DK43_09700.
D-Fructose 1-phosphate <=> Glycerone phosphate. D-Fructose 1-phosphate <=> Glycerone phosphate + D-Glyceraldehyde (R02568, EC 4.1.2.13). Catalysed by fructose-bisphosphate aldolase, class II: DK43_08445.
alpha-D-Glucose <=> beta-D-Glucose (R01602, EC 5.1.3.3). Catalysed by aldose 1-epimerase: DK43_09750.
beta-D-Glucose <=> beta-D-Glucose 6-phosphate. ATP + beta-D-Glucose <=> ADP + beta-D-Glucose 6-phosphate (R01600, EC 2.7.1.2). Catalysed by glucokinase: DK43_05065.
alpha-D-Glucose <=> alpha-D-Glucose 6-phosphate. ATP + alpha-D-Glucose <=> ADP + alpha-D-Glucose 6-phosphate (R01786, EC 2.7.1.2). Catalysed by glucokinase: DK43_05065.
D-Glucose 1-phosphate <=> alpha-D-Glucose 6-phosphate (R00959, EC 5.4.2.2). Catalysed by phosphoglucomutase: DK43_04230, DK43_04605.
Butanal <=> Butanoyl-CoA. Butanal + CoA + NAD+ <=> Butanoyl-CoA + NADH + H+ (R01172, EC 1.2.1.10). Catalysed by acetaldehyde dehydrogenase / alcohol dehydrogenase: DK43_09700.
Benzoyl phosphate <=> Benzoate. Benzoyl phosphate + H2O <=> Benzoate + Orthophosphate (R01421, EC 3.6.1.7). Catalysed by acylphosphatase: DK43_02800.
L-Homoserine <=> O-Phospho-L-homoserine. ATP + L-Homoserine <=> ADP + O-Phospho-L-homoserine (R01771, EC 2.7.1.39). Catalysed by homoserine kinase: DK43_05030.
O-Phospho-L-homoserine <=> L-Threonine. O-Phospho-L-homoserine + H2O <=> L-Threonine + Orthophosphate (R01466, EC 4.2.3.1). Catalysed by threonine synthase: DK43_09590.
L-Homoserine <=> L-Aspartate 4-semialdehyde. L-Homoserine + NAD+ <=> L-Aspartate 4-semialdehyde + NADH + H+ (R01773, EC 1.1.1.3). Catalysed by homoserine dehydrogenase: DK43_05025.
L-Homoserine <=> L-Aspartate 4-semialdehyde. L-Homoserine + NADP+ <=> L-Aspartate 4-semialdehyde + NADPH + H+ (R01775, EC 1.1.1.3). Catalysed by homoserine dehydrogenase: DK43_05025.
L-Homoserine <=> O-Succinyl-L-homoserine. Succinyl-CoA + L-Homoserine <=> CoA + O-Succinyl-L-homoserine (R01777, EC 2.3.1.46). Catalysed by homoserine O-succinyltransferase/O-acetyltransferase: DK43_06915.
(S)-Lactate <=> Pyruvate. (S)-Lactate + NAD+ <=> Pyruvate + NADH + H+ (R00703, EC 1.1.1.27). Catalysed by L-lactate dehydrogenase: DK43_03650, DK43_05400.
N-Succinyl-LL-2,6-diaminoheptanedioate <=> LL-2,6-Diaminoheptanedioate. N-Succinyl-LL-2,6-diaminoheptanedioate + H2O <=> Succinate + LL-2,6-Diaminoheptanedioate (R02734, EC 3.5.1.18). Catalysed by succinyl-diaminopimelate desuccinylase: DK43_02485.
meso-2,6-Diaminoheptanedioate <=> L-Lysine. meso-2,6-Diaminoheptanedioate <=> L-Lysine + CO2 (R00451, EC 4.1.1.20). Catalysed by diaminopimelate decarboxylase: DK43_02820.
D-Fructose <=> D-Fructose 1-phosphate. Protein N(pi)-phospho-L-histidine + D-Fructose <=> Protein histidine + D-Fructose 1-phosphate (R03232, EC 2.7.1.202). Catalysed by fructose PTS system EIIBC or EIIC component: DK43_04255.
2-Carboxy-2,5-dihydro-5-oxofuran-2-acetate <=> 2-Oxo-2,3-dihydrofuran-5-acetate. 2-Carboxy-2,5-dihydro-5-oxofuran-2-acetate <=> 2-Oxo-2,3-dihydrofuran-5-acetate + CO2 (R03470, EC 4.1.1.44). Catalysed by 4-carboxymuconolactone decarboxylase: DK43_06100.
2,3,4,5-Tetrahydrodipicolinate <=> (2S,4S)-4-Hydroxy-2,3,4,5-tetrahydrodipicolinate. 2,3,4,5-Tetrahydrodipicolinate + NAD+ + H2O <=> (2S,4S)-4-Hydroxy-2,3,4,5-tetrahydrodipicolinate + NADH + H+ (R04198, EC 1.17.1.8). Catalysed by 4-hydroxy-tetrahydrodipicolinate reductase: DK43_04270.
2,3,4,5-Tetrahydrodipicolinate <=> (2S,4S)-4-Hydroxy-2,3,4,5-tetrahydrodipicolinate. 2,3,4,5-Tetrahydrodipicolinate + NADP+ + H2O <=> (2S,4S)-4-Hydroxy-2,3,4,5-tetrahydrodipicolinate + NADPH + H+ (R04199, EC 1.17.1.8). Catalysed by 4-hydroxy-tetrahydrodipicolinate reductase: DK43_04270.
2,3,4,5-Tetrahydrodipicolinate <=> N-Succinyl-2-L-amino-6-oxoheptanedioate. Succinyl-CoA + 2,3,4,5-Tetrahydrodipicolinate + H2O <=> CoA + N-Succinyl-2-L-amino-6-oxoheptanedioate (R04365, EC 2.3.1.117). Catalysed by 2,3,4,5-tetrahydropyridine-2,6-dicarboxylate N-succinyltransferase: DK43_09220.
trans-3-Chloro-2-propene-1-ol <=> trans-3-Chloroallyl aldehyde. trans-3-Chloro-2-propene-1-ol + NAD+ <=> trans-3-Chloroallyl aldehyde + NADH + H+ (R05233, EC 1.1.1.1). Catalysed by acetaldehyde dehydrogenase / alcohol dehydrogenase: DK43_09700.
cis-3-Chloro-2-propene-1-ol <=> cis-3-Chloroallyl aldehyde. cis-3-Chloro-2-propene-1-ol + NAD+ <=> cis-3-Chloroallyl aldehyde + NADH + H+ (R05234, EC 1.1.1.1). Catalysed by acetaldehyde dehydrogenase / alcohol dehydrogenase: DK43_09700.
1-Hydroxymethylnaphthalene <=> 1-Naphthaldehyde. 1-Hydroxymethylnaphthalene + NAD+ <=> 1-Naphthaldehyde + NADH + H+ (R06917, EC 1.1.1.1). Catalysed by acetaldehyde dehydrogenase / alcohol dehydrogenase: DK43_09700.
(2-Naphthyl)methanol <=> 2-Naphthaldehyde. (2-Naphthyl)methanol + NAD+ <=> 2-Naphthaldehyde + NADH + H+ (R06927, EC 1.1.1.1). Catalysed by acetaldehyde dehydrogenase / alcohol dehydrogenase: DK43_09700.
3-Hydroxy-5-oxohexanoate <=> 3-Hydroxy-5-oxohexanoyl-CoA. 3-Hydroxy-5-oxohexanoate + Acetyl-CoA <=> 3-Hydroxy-5-oxohexanoyl-CoA + Acetate (R07832, EC 2.8.3.8). Catalysed by acetate CoA/acetoacetate CoA-transferase alpha subunit: DK43_05440; acetate CoA/acetoacetate CoA-transferase beta subunit: DK43_05445.

Modules complete in this genome:
Pentose phosphate pathway (Pentose phosphate cycle) (M00004)
Pentose phosphate pathway, oxidative phase, glucose-6P => ribulose-5P (M00006)
Pentose phosphate pathway, non-oxidative phase, fructose-6P => ribose-5P (M00007)
Ascorbate degradation, ascorbate => D-xylulose-5P (M00550)
Phosphate acetyltransferase-acetate kinase pathway, acetyl-CoA => acetate (M00579)
